KB18 (AGStecher/OMM12-Resource): glucosinolate biosynthesis from tyrosine
Organism: Acutalibacter muris
7 reactions and 2 genes.

1. L-Cysteine hydrogen-sulfide-lyase (deaminating; pyruvate-forming), EC 4.4.1.1, 4.2.1.15
   H2O + L-Cysteine => Pyruvate + H+ + NH3 + H2S  (cytosol)
   Genes: QQR29007_1 or QQR29623_1

2. L-Cystine L-Cysteine-lyase (deaminating), EC 4.4.1.1, 4.2.1.15
   H2O + L-Cystine <=> Pyruvate + NH3 + Thiocysteine  (cytosol)
   Genes: QQR29007_1 or QQR29623_1

3. Cystathionine L-homocysteine-lyase (deaminating), EC 4.4.1.13, 4.4.1.6, 4.4.1.8
   H2O + Cystathionine => Pyruvate + NH3 + Homocysteine  (cytosol)
   Genes: QQR29007_1 or QQR29623_1

4. Selenocystathionine L-homocysteine-lyase (deaminating), EC 4.4.1.13, 4.4.1.6, 4.4.1.8
   H2O + Selenocystathionine => Pyruvate + NH3 + Selenohomocysteine  (cytosol)
   Genes: QQR29007_1 or QQR29623_1

5. S-Alkyl-L-cysteine alkylthiol-lyase (deaminating), EC 4.4.1.13, 4.4.1.6, 4.4.1.8
   H+ + H2O + S-Alkyl-L-cysteine => Pyruvate + NH3 + Alkyl thiol  (cytosol)
   Genes: QQR29007_1 or QQR29623_1

6. RS-CH2-CH(NH3+)COO- thiol-lyase (deaminating), EC 4.4.1.13, 4.4.1.6, 4.4.1.8
   H+ + H2O + S-Aryl-L-cysteine => Pyruvate + NH3 + RSH  (cytosol)
   Genes: QQR29007_1 or QQR29623_1

7. L-cystathionine L-homocysteine-lyase (deaminating; pyruvate-forming), EC 4.4.1.13, 4.4.1.6, 4.4.1.8
   H2O + (2R)-2-azaniumyl-4-{[(2R)-2-azaniumyl-2-carboxylatoethyl]sulfanyl}butanoate => Pyruvate + NH3 + Homocysteine  (cytosol)
   Genes: QQR29007_1 or QQR29623_1

Genes: QQR29007_1, QQR29623_1